GCA_001077535.2 (dienerlab/2026_strain_course): pyruvate fermentation to acetone
Organism: an organism or community that the file does not name
25 reactions and 8 genes.

1. Succinyl-CoA:acetyl-CoA C-acyltransferase (rxn00598_c0), EC 2.3.1.16, 2.3.1.9
   CoA + 3-Oxoadipyl-CoA → Acetyl-CoA + Succinyl-CoA  (cytosol)
   Genes: CP011968_1_1028 or CP011968_1_2636

2. Acetyl-CoA:acetyl-CoA C-acetyltransferase (rxn00178_c0), EC 2.3.1.16, 2.3.1.9
   2 Acetyl-CoA ⇌ CoA + Acetoacetyl-CoA  (cytosol)
   Genes: CP011968_1_1028 or CP011968_1_2636

3. Acetoacetyl-CoA:acetate CoA-transferase (rxn00990_c0), EC 2.8.3.1, 2.8.3.8
   Acetate + Acetoacetyl-CoA ⇌ Acetyl-CoA + Acetoacetate  (cytosol)
   Genes: CP011968_1_2637 and CP011968_1_2638

4. acetyl-CoA:propanoyl-CoA 2-C-acetyltransferase (rxn00676_c0), EC 2.3.1.16, 2.3.1.9
   Acetyl-CoA + Propionyl-CoA ⇌ CoA + 2-Methylacetoacetyl-CoA  (cytosol)
   Genes: CP011968_1_1028 or CP011968_1_2636

5. butanoyl-CoA:acetyl-CoA C-butanoyltransferase (rxn00874_c0), EC 2.3.1.16, 2.3.1.9
   Acetyl-CoA + Butyryl-CoA ⇌ CoA + 3-Oxohexanoyl-CoA  (cytosol)
   Genes: CP011968_1_1028 or CP011968_1_2636

6. Octanoyl-CoA:acetyl-CoA C-acyltransferase (rxn02680_c0), EC 2.3.1.16, 2.3.1.9
   Acetyl-CoA + Octanoyl-CoA ⇌ CoA + 3-Oxodecanoyl-CoA  (cytosol)
   Genes: CP011968_1_1028 or CP011968_1_2636

7. myristoyl-CoA:acetylCoA C-myristoyltransferase (rxn02804_c0), EC 2.3.1.16, 2.3.1.9
   Acetyl-CoA + Myristoyl-CoA ⇌ CoA + 3-Oxopalmitoyl-CoA  (cytosol)
   Genes: CP011968_1_1028 or CP011968_1_2636

8. Decanoyl-CoA:acetyl-CoA C-acyltransferase (rxn03243_c0), EC 2.3.1.16, 2.3.1.9
   Acetyl-CoA + Decanoyl-CoA ⇌ CoA + 3-Oxododecanoyl-CoA  (cytosol)
   Genes: CP011968_1_1028 or CP011968_1_2636

9. Hexanoyl-CoA:acetyl-CoA C-acyltransferase (rxn03248_c0), EC 2.3.1.16, 2.3.1.9
   Acetyl-CoA + Hexanoyl-CoA ⇌ CoA + 3-Oxooctanoyl-CoA  (cytosol)
   Genes: CP011968_1_1028 or CP011968_1_2636

10. rxn03796 (rxn03796_c0), EC 2.3.1.16, 2.3.1.9
   CoA + Benzoyl acetyl-CoA ⇌ H+ + Acetyl-CoA + Benzoyl-CoA  (cytosol)
   Genes: CP011968_1_1028 or CP011968_1_2636

11. Acyl-CoA:acetyl-CoA C-acyltransferase (rxn05831_c0), EC 2.3.1.16, 2.3.1.9
   Acetyl-CoA + Acyl-CoA ⇌ CoA + 3-Oxoacyl-CoA  (cytosol)
   Genes: CP011968_1_1028 or CP011968_1_2636

12. pyruvate ferredoxin oxidoreductase (rxn05938_c0), EC 1.2.7.1
   H+ + CO2 + Acetyl-CoA + 2 Reducedferredoxin ⇌ Pyruvate + CoA + 2 Oxidizedferredoxin  (cytosol)

13. PDH2 (rxn10951_c0), EC 1.2.7.1
   2 H+ + Pyruvate + FMN + CoA → CO2 + Acetyl-CoA + FMNH2  (cytosol)

14. Lauroyl-CoA:acetyl-CoA C-acyltransferase (rxn06510_c0), EC 2.3.1.16, 2.3.1.9
   Acetyl-CoA + Lauroyl-CoA ⇌ CoA + 3-Oxotetradecanoyl-CoA  (cytosol)
   Genes: CP011968_1_1028 or CP011968_1_2636

15. rxn07681 (rxn07681_c0), EC 2.3.1.16, 2.3.1.9
   Acetyl-CoA + OPC6-CoA ⇌ CoA + 3-Oxo-OPC8-CoA  (cytosol)
   Genes: CP011968_1_1028 or CP011968_1_2636

16. rxn07685 (rxn07685_c0), EC 2.3.1.16, 2.3.1.9
   Acetyl-CoA + OPC4-CoA ⇌ CoA + 3-Oxo-OPC6-CoA  (cytosol)
   Genes: CP011968_1_1028 or CP011968_1_2636

17. rxn07689 (rxn07689_c0), EC 2.3.1.16, 2.3.1.9
   Acetyl-CoA + (+)-7-Isojasmonic acid CoA ⇌ CoA + 3-Oxo-OPC4-CoA  (cytosol)
   Genes: CP011968_1_1028 or CP011968_1_2636

18. rxn07727 (rxn07727_c0), EC 2.3.1.16, 2.3.1.9
   Acetyl-CoA + (4Z,7Z,10Z,13Z,16Z,19Z)-Docosahexaenoyl-CoA ⇌ CoA + (6Z,9Z,12Z,15Z,18Z,21Z)-3-Oxotetracosahexa-6,9,12,15,18,21-enoyl-CoA  (cytosol)
   Genes: CP011968_1_1028 or CP011968_1_2636

19. rxn07743 (rxn07743_c0), EC 2.3.1.16, 2.3.1.9
   Acetyl-CoA + (4Z,7Z,10Z,13Z,16Z)-Docosapentaenoyl-CoA ⇌ CoA + (6Z,9Z,12Z,15Z,18Z)-3-Oxotetracosapenta-6,9,12,15,18-enoyl-CoA  (cytosol)
   Genes: CP011968_1_1028 or CP011968_1_2636

20. 7-methyl-3-oxo-6-octenoyl-CoA:acetyl-CoA C-acyltransferase (rxn07880_c0), EC 2.3.1.16, 2.3.1.9
   CoA + 7-Methyl-3-oxo-6-octenoyl-CoA ⇌ Acetyl-CoA + 5-Methylhex-4-enoyl-CoA  (cytosol)
   Genes: CP011968_1_1028 or CP011968_1_2636

21. 3-methylcrotonyl-CoA:acetyl-CoA C-acyltransferase (rxn07884_c0), EC 2.3.1.16, 2.3.1.9
   CoA + 5-Methyl-3-oxo-4-hexenoyl-CoA ⇌ H+ + Acetyl-CoA + Dimethylacryloyl-CoA  (cytosol)
   Genes: CP011968_1_1028 or CP011968_1_2636

22. 2-oxobutanoate:ferredoxin 2-oxidoreductase (CoA-propionylating) (rxn05940_c0), EC 1.2.7.1
   CoA + 2-Oxobutyrate + 2 Oxidizedferredoxin → H+ + CO2 + Propionyl-CoA + 2 Reducedferredoxin  (cytosol)
   Genes: (CP011968_1_125 or CP011968_1_2145 or CP011968_1_2384) and CP011968_1_126

23. Butanoyl-CoA:acetoacetate CoA-transferase (rxn00994_c0), EC 2.8.3.9
   Butyryl-CoA + Acetoacetate ⇌ Acetoacetyl-CoA + Butyrate  (cytosol)
   Genes: CP011968_1_2637 and CP011968_1_2638

24. acetyl-CoA C-acyltransferase, putative / 3-ketoacyl-CoA thiolase, putative (rxn03288_c0), EC 2.3.1.16, 2.3.1.9
   CoA + 3alpha,7alpha-Dihydroxy-5beta-24-oxocholestanoyl-CoA → Propionyl-CoA + Chenodeoxyglycocholoyl-CoA  (cytosol)
   Genes: CP011968_1_1028 or CP011968_1_2636

25. 3-ketoacyl-CoA thiolase (rxn08767_c0), EC 2.3.1.16, 2.3.1.9
   CoA + 3-Oxostearoyl-CoA → H+ + Acetyl-CoA + Palmitoyl-CoA  (cytosol)
   Genes: CP011968_1_1028 or CP011968_1_2636